A KEGG organism pathway
Organism: Sphingobium sp. RAC03 (Prokaryotes > Bacteria > Alphaproteobacteria > Sphingobium)
Genes are placed on KEGG's reference pathway by orthology. The organism may not use every step.

[Reaction sequence 1]
1. UDP-glucose => UDP-glucuronate. UDP-glucose + H2O + 2 NAD+ <=> UDP-glucuronate + 2 NADH + 2 H+ (R00286, EC 1.1.1.22). Catalysed by UDPglucose 6-dehydrogenase: BSY17_674, BSY17_2496.
2. UDP-glucuronate <=> UDP-D-galacturonate (R01385, EC 5.1.3.6). Catalysed by UDP-glucuronate 4-epimerase: BSY17_899.

[Further reactions]
* D-Glucuronolactone <=> D-Glucarate. D-Glucuronolactone + NAD+ + 2 H2O <=> D-Glucarate + NADH + H+ (R02957, EC 1.2.1.3). Catalysed by aldehyde dehydrogenase (NAD+): BSY17_2019, BSY17_3508, BSY17_3720, BSY17_3722, BSY17_3744, BSY17_3876, BSY17_925.
* 2,5-Dioxopentanoate <=> 2-Oxoglutarate. 2,5-Dioxopentanoate + NADP+ + H2O <=> 2-Oxoglutarate + NADPH + H+ (R00264, EC 1.2.1.26, 1.2.1.3). Catalysed by aldehyde dehydrogenase (NAD+): BSY17_2019, BSY17_3508, BSY17_3720, BSY17_3722, BSY17_3744, BSY17_3876, BSY17_925; 2,5-dioxopentanoate dehydrogenase: BSY17_2380.

Name of this pathway: Ascorbate and aldarate metabolism - Sphingobium sp. RAC03
KEGG pathway sphr00053
Class: Metabolism > Carbohydrate metabolism

[Modules complete in this genome]
* UDP-GlcA/GalA biosynthesis, UDP-Glc => UDP-GlcA => UDP-GalA (M00999)
